Pathway: Metabolic pathways - Bacteroides intestinalis (part 3 of 6)
KEGG pathway bis01100
Organism: Bacteroides intestinalis (Prokaryotes > Bacteria > Bacteroidota > Bacteroides)
The steps and any description are KEGG's general ones. This genome's genes are matched to them by orthology.

Citrate cycle (TCA cycle, Krebs cycle) (module M00009, partly present)
(3) Isocitrate <=> 2-Oxoglutarate. Reaction R01899 (DXK01_022195), as in step 3 of module M00010. Then: Reaction R00268 (DXK01_022195), as in step 3 of module M00010. Alternatively: Reaction R00267 (DXK01_022195), as in step 3 of module M00010.
(4) 2-Oxoglutarate + Enzyme N6-(lipoyl)lysine => [Dihydrolipoyllysine-residue succinyltransferase] S-succinyldihydrolipoyllysine. Reaction R00621 then R03316 or R01700. No gene is listed for this step.
(5) [Dihydrolipoyllysine-residue succinyltransferase] S-succinyldihydrolipoyllysine => Succinyl-CoA + Enzyme N6-(dihydrolipoyl)lysine. Succinyl-CoA + Enzyme N6-(dihydrolipoyl)lysine <=> CoA + [Dihydrolipoyllysine-residue succinyltransferase] S-succinyldihydrolipoyllysine (R02570, EC 2.3.1.61). Catalysed by 2-oxoglutarate dehydrogenase E2 component (dihydrolipoamide succinyltransferase): DXK01_008450.
(6) Enzyme N6-(dihydrolipoyl)lysine <=> Enzyme N6-(lipoyl)lysine. Reaction R07618 (lpdA), as in step 4 of module M00307.
  Alternative to steps 4-5: 2-Oxoglutarate <=> Succinyl-CoA. 2 Reduced ferredoxin + Succinyl-CoA + CO2 + 2 H+ <=> 2 Oxidized ferredoxin + 2-Oxoglutarate + CoA (R01197, EC 1.2.7.11, 1.2.7.3). Catalysed by 2-oxoglutarate/2-oxoacid ferredoxin oxidoreductase subunit alpha: DXK01_006605, vorB; 2-oxoglutarate/2-oxoacid ferredoxin oxidoreductase subunit beta: DXK01_006600, DXK01_019420; 2-oxoglutarate ferredoxin oxidoreductase subunit delta: DXK01_019405; 2-oxoglutarate ferredoxin oxidoreductase subunit gamma: DXK01_019425.
(7) Succinyl-CoA <=> Succinate. Reaction R00405 or R00432 or R00727 or R10343. No gene is listed for this step.
(8) Succinate <=> Fumarate. Quinone + Succinate <=> Hydroquinone + Fumarate (R02164, EC 1.3.5.1). Catalysed by succinate dehydrogenase flavoprotein subunit: DXK01_005675; succinate dehydrogenase iron-sulfur subunit: DXK01_005670; succinate dehydrogenase cytochrome b subunit: DXK01_005680.
(9) Fumarate <=> (S)-Malate. (S)-Malate <=> Fumarate + H2O (R01082, EC 4.2.1.2). Catalysed by fumarate hydratase, class I: DXK01_009010.
(10) (S)-Malate <=> Oxaloacetate. (S)-Malate + NAD+ <=> Oxaloacetate + NADH + H+ (R00342, EC 1.1.1.37). Catalysed by malate dehydrogenase: mdh (DXK01_000960), DXK01_002065.

De novo purine biosynthesis, PRPP + glutamine => IMP (module M00048, partly present)
(1) 5-Phospho-alpha-D-ribose 1-diphosphate + L-Glutamine <=> 5-Phosphoribosylamine. 5-Phosphoribosylamine + Diphosphate + L-Glutamate <=> L-Glutamine + 5-Phospho-alpha-D-ribose 1-diphosphate + H2O (R01072, EC 2.4.2.14). Catalysed by amidophosphoribosyltransferase: DXK01_011295, DXK01_015450.
(2) 5-Phosphoribosylamine <=> 5'-Phosphoribosylglycinamide. ATP + 5-Phosphoribosylamine + Glycine <=> ADP + Orthophosphate + 5'-Phosphoribosylglycinamide (R04144, EC 6.3.4.13). Catalysed by phosphoribosylamine---glycine ligase: purD (DXK01_005440).
(3) 5'-Phosphoribosylglycinamide <=> 5'-Phosphoribosyl-N-formylglycinamide. 10-Formyltetrahydrofolate + 5'-Phosphoribosylglycinamide <=> Tetrahydrofolate + 5'-Phosphoribosyl-N-formylglycinamide (R04325, EC 2.1.2.2). Catalysed by phosphoribosylglycinamide formyltransferase 1: purN (DXK01_003615). Alternatively: Formate + ATP + 5'-Phosphoribosylglycinamide <=> ADP + Orthophosphate + 5'-Phosphoribosyl-N-formylglycinamide (R06974, EC 6.3.1.21). Catalysed by phosphoribosylglycinamide formyltransferase 2: purT (DXK01_016935).
(4) 5'-Phosphoribosyl-N-formylglycinamide <=> 2-(Formamido)-N1-(5'-phosphoribosyl)acetamidine. ATP + 5'-Phosphoribosyl-N-formylglycinamide + L-Glutamine + H2O <=> ADP + Orthophosphate + 2-(Formamido)-N1-(5'-phosphoribosyl)acetamidine + L-Glutamate (R04463, EC 6.3.5.3). Catalysed by phosphoribosylformylglycinamidine synthase: purL (DXK01_021205).
(5) 2-(Formamido)-N1-(5'-phosphoribosyl)acetamidine <=> Aminoimidazole ribotide. ATP + 2-(Formamido)-N1-(5'-phosphoribosyl)acetamidine <=> ADP + Orthophosphate + Aminoimidazole ribotide (R04208, EC 6.3.3.1). Catalysed by phosphoribosylformylglycinamidine cyclo-ligase: DXK01_010105.
(6) Aminoimidazole ribotide <=> 5-Carboxyamino-1-(5-phospho-D-ribosyl)imidazole. Reaction R07404. No gene is listed for this step.
(7) 5-Carboxyamino-1-(5-phospho-D-ribosyl)imidazole <=> 1-(5-Phospho-D-ribosyl)-5-amino-4-imidazolecarboxylate (R07405, EC 5.4.99.18). Catalysed by 5-(carboxyamino)imidazole ribonucleotide mutase: purE (DXK01_007115).
(8) 1-(5-Phospho-D-ribosyl)-5-amino-4-imidazolecarboxylate <=> 1-(5'-Phosphoribosyl)-5-amino-4-(N-succinocarboxamide)-imidazole. ATP + 1-(5-Phospho-D-ribosyl)-5-amino-4-imidazolecarboxylate + L-Aspartate <=> ADP + Orthophosphate + 1-(5'-Phosphoribosyl)-5-amino-4-(N-succinocarboxamide)-imidazole (R04591, EC 6.3.2.6). Catalysed by phosphoribosylaminoimidazole-succinocarboxamide synthase: DXK01_010160.
(9) 1-(5'-Phosphoribosyl)-5-amino-4-(N-succinocarboxamide)-imidazole <=> 1-(5'-Phosphoribosyl)-5-amino-4-imidazolecarboxamide. 1-(5'-Phosphoribosyl)-5-amino-4-(N-succinocarboxamide)-imidazole <=> Fumarate + 1-(5'-Phosphoribosyl)-5-amino-4-imidazolecarboxamide (R04559, EC 4.3.2.2). Catalysed by adenylosuccinate lyase: purB.
(10) 1-(5'-Phosphoribosyl)-5-amino-4-imidazolecarboxamide <=> 1-(5'-Phosphoribosyl)-5-formamido-4-imidazolecarboxamide. 10-Formyltetrahydrofolate + 1-(5'-Phosphoribosyl)-5-amino-4-imidazolecarboxamide <=> Tetrahydrofolate + 1-(5'-Phosphoribosyl)-5-formamido-4-imidazolecarboxamide (R04560, EC 2.1.2.3). Catalysed by phosphoribosylaminoimidazolecarboxamide formyltransferase / IMP cyclohydrolase: purH (DXK01_008360), DXK01_009470.
(11) 1-(5'-Phosphoribosyl)-5-formamido-4-imidazolecarboxamide <=> IMP. IMP + H2O <=> 1-(5'-Phosphoribosyl)-5-formamido-4-imidazolecarboxamide (R01127, EC 3.5.4.10). Catalysed by phosphoribosylaminoimidazolecarboxamide formyltransferase / IMP cyclohydrolase: purH, DXK01_009470.

KDO2-lipid A biosynthesis, Raetz pathway, LpxL-LpxM type (module M00060, partly present)
(1) UDP-N-acetyl-alpha-D-glucosamine <=> UDP-3-O-(3-hydroxytetradecanoyl)-N-acetylglucosamine. (3R)-3-Hydroxytetradecanoyl-[acyl-carrier protein] + UDP-N-acetyl-alpha-D-glucosamine <=> Acyl-carrier protein + UDP-3-O-(3-hydroxytetradecanoyl)-N-acetylglucosamine (R04567, EC 2.3.1.129). Catalysed by UDP-N-acetylglucosamine acyltransferase: lpxA (DXK01_010065).
(2) UDP-3-O-(3-hydroxytetradecanoyl)-N-acetylglucosamine <=> UDP-3-O-(3-hydroxytetradecanoyl)-D-glucosamine. UDP-3-O-(3-hydroxytetradecanoyl)-N-acetylglucosamine + H2O <=> UDP-3-O-(3-hydroxytetradecanoyl)-D-glucosamine + Acetate (R04587, EC 3.5.1.108). Catalysed by UDP-3-O-[3-hydroxymyristoyl] N-acetylglucosamine deacetylase / 3-hydroxyacyl-[acyl-carrier-protein] dehydratase: DXK01_010070.
(3) UDP-3-O-(3-hydroxytetradecanoyl)-D-glucosamine <=> UDP-2,3-bis(3-hydroxytetradecanoyl)glucosamine. UDP-3-O-(3-hydroxytetradecanoyl)-D-glucosamine + (3R)-3-Hydroxytetradecanoyl-[acyl-carrier protein] <=> UDP-2,3-bis(3-hydroxytetradecanoyl)glucosamine + Acyl-carrier protein (R04550, EC 2.3.1.191). Catalysed by UDP-3-O-[3-hydroxymyristoyl] glucosamine N-acyltransferase: lpxD (DXK01_010075).
(4) UDP-2,3-bis(3-hydroxytetradecanoyl)glucosamine <=> Lipid X. UDP-2,3-bis(3-hydroxytetradecanoyl)glucosamine + H2O <=> UMP + Lipid X (R04549, EC 3.6.1.54). Catalysed by UDP-2,3-diacylglucosamine hydrolase: DXK01_002640.
(5) UDP-2,3-bis(3-hydroxytetradecanoyl)glucosamine + Lipid X <=> Lipid A disaccharide. UDP-2,3-bis(3-hydroxytetradecanoyl)glucosamine + Lipid X <=> UDP + Lipid A disaccharide (R04606, EC 2.4.1.182). Catalysed by lipid-A-disaccharide synthase: lpxB (DXK01_009435).
(6) Lipid A disaccharide <=> 2,3,2'3'-Tetrakis(3-hydroxytetradecanoyl)-D-glucosaminyl-1,6-beta-D-glucosamine 1,4'-bisphosphate. ATP + Lipid A disaccharide <=> ADP + 2,3,2'3'-Tetrakis(3-hydroxytetradecanoyl)-D-glucosaminyl-1,6-beta-D-glucosamine 1,4'-bisphosphate (R04657, EC 2.7.1.130). Catalysed by tetraacyldisaccharide 4'-kinase: lpxK (DXK01_014895).
(7) 2,3,2'3'-Tetrakis(3-hydroxytetradecanoyl)-D-glucosaminyl-1,6-beta-D-glucosamine 1,4'-bisphosphate <=> 3-Deoxy-D-manno-octulosonyl-lipid IV(A). 2,3,2'3'-Tetrakis(3-hydroxytetradecanoyl)-D-glucosaminyl-1,6-beta-D-glucosamine 1,4'-bisphosphate + CMP-3-deoxy-D-manno-octulosonate <=> 3-Deoxy-D-manno-octulosonyl-lipid IV(A) + CMP (R04658, EC 2.4.99.12). Catalysed by 3-deoxy-D-manno-octulosonic-acid transferase: DXK01_007675.
(8) 3-Deoxy-D-manno-octulosonyl-lipid IV(A) <=> KDO2-lipid IVA. 3-Deoxy-D-manno-octulosonyl-lipid IV(A) + CMP-3-deoxy-D-manno-octulosonate <=> KDO2-lipid IVA + CMP (R05074, EC 2.4.99.13). Catalysed by 3-deoxy-D-manno-octulosonic-acid transferase: DXK01_007675.
(9) KDO2-lipid IVA <=> Lauroyl-KDO2-lipid IV(A). Dodecanoyl-[acyl-carrier protein] + KDO2-lipid IVA <=> Lauroyl-KDO2-lipid IV(A) + Acyl-carrier protein (R05146, EC 2.3.1.241). Catalysed by Kdo2-lipid IVA lauroyltransferase/acyltransferase: DXK01_000205.
(10) Lauroyl-KDO2-lipid IV(A) <=> KDO2-lipid A. Reaction R05075. No gene is listed for this step.

Riboflavin biosynthesis, plants and bacteria, GTP => riboflavin/FMN/FAD (module M00125, partly present)
(1) GTP <=> 2,5-Diamino-6-(5-phospho-D-ribosylamino)pyrimidin-4(3H)-one. GTP + 4 H2O <=> Formate + 2,5-Diamino-6-(5-phospho-D-ribosylamino)pyrimidin-4(3H)-one + 2 Orthophosphate (R00425, EC 3.5.4.25). Catalysed by 3,4-dihydroxy 2-butanone 4-phosphate synthase / GTP cyclohydrolase II: DXK01_001670.
(2) 2,5-Diamino-6-(5-phospho-D-ribosylamino)pyrimidin-4(3H)-one <=> 5-Amino-6-(5'-phosphoribosylamino)uracil. 2,5-Diamino-6-(5-phospho-D-ribosylamino)pyrimidin-4(3H)-one + H2O <=> 5-Amino-6-(5'-phosphoribosylamino)uracil + Ammonia (R03459, EC 3.5.4.26). Catalysed by diaminohydroxyphosphoribosylaminopyrimidine deaminase / 5-amino-6-(5-phosphoribosylamino)uracil reductase: ribD (DXK01_002335).
(3) 5-Amino-6-(5'-phosphoribosylamino)uracil <=> 5-Amino-6-(5'-phospho-D-ribitylamino)uracil. 5-Amino-6-(5'-phospho-D-ribitylamino)uracil + NADP+ <=> 5-Amino-6-(5'-phosphoribosylamino)uracil + NADPH + H+ (R03458, EC 1.1.1.193). Catalysed by diaminohydroxyphosphoribosylaminopyrimidine deaminase / 5-amino-6-(5-phosphoribosylamino)uracil reductase: ribD.
(4) 5-Amino-6-(5'-phospho-D-ribitylamino)uracil <=> 5-Amino-6-(1-D-ribitylamino)uracil. Reaction R07280. No gene is listed for this step.
(5) New starting compound: D-Ribulose 5-phosphate <=> L-3,4-Dihydroxybutan-2-one 4-phosphate. D-Ribulose 5-phosphate <=> L-3,4-Dihydroxybutan-2-one 4-phosphate + Formate (R07281, EC 4.1.99.12). Catalysed by 3,4-dihydroxy 2-butanone 4-phosphate synthase / GTP cyclohydrolase II: DXK01_001670.
(6) 5-Amino-6-(1-D-ribitylamino)uracil + L-3,4-Dihydroxybutan-2-one 4-phosphate <=> 6,7-Dimethyl-8-(D-ribityl)lumazine. 5-Amino-6-(1-D-ribitylamino)uracil + L-3,4-Dihydroxybutan-2-one 4-phosphate <=> 6,7-Dimethyl-8-(D-ribityl)lumazine + 2 H2O + Orthophosphate (R04457, EC 2.5.1.78). Catalysed by 6,7-dimethyl-8-ribityllumazine synthase: DXK01_010390.
(7) 6,7-Dimethyl-8-(D-ribityl)lumazine <=> Riboflavin. 2 6,7-Dimethyl-8-(D-ribityl)lumazine <=> Riboflavin + 5-Amino-6-(1-D-ribitylamino)uracil (R00066, EC 2.5.1.9). Catalysed by riboflavin synthase: DXK01_014455.
(8) Riboflavin <=> FMN. ATP + Riboflavin <=> ADP + FMN (R00549, EC 2.7.1.26). Catalysed by riboflavin kinase / FMN adenylyltransferase: DXK01_007245.
(9) FMN <=> FAD. ATP + FMN <=> Diphosphate + FAD (R00161, EC 2.7.7.2). Catalysed by riboflavin kinase / FMN adenylyltransferase: DXK01_007245.

Deoxyribonucleotide biosynthesis, ADP/GDP/CDP/UDP => dATP/dGTP/dCTP/dUTP (module M00053, partly present)
(1) ADP <=> dADP. dADP + Thioredoxin disulfide + H2O <=> Thioredoxin + ADP (R02017, EC 1.17.4.1). Catalysed by ribonucleoside-diphosphate reductase alpha chain: DXK01_000140.
(2) dADP <=> dATP. ATP + dADP <=> ADP + dATP (R01137, EC 2.7.4.6). Catalysed by nucleoside-diphosphate kinase: DXK01_011505.
(3) New starting compound: GDP <=> dGDP. dGDP + Thioredoxin disulfide + H2O <=> GDP + Thioredoxin (R02019, EC 1.17.4.1). Catalysed by ribonucleoside-diphosphate reductase alpha chain: DXK01_000140.
(4) dGDP <=> dGTP. ATP + dGDP <=> ADP + dGTP (R01857, EC 2.7.4.6). Catalysed by nucleoside-diphosphate kinase: DXK01_011505.
(5) New starting compound: CDP <=> dCDP. dCDP + Thioredoxin disulfide + H2O <=> Thioredoxin + CDP (R02024, EC 1.17.4.1). Catalysed by ribonucleoside-diphosphate reductase alpha chain: DXK01_000140.
(6) dCDP <=> dCTP. ATP + dCDP <=> ADP + dCTP (R02326, EC 2.7.4.6). Catalysed by nucleoside-diphosphate kinase: DXK01_011505.
(7) New starting compound: UDP <=> dUDP. dUDP + Thioredoxin disulfide + H2O <=> Thioredoxin + UDP (R02018, EC 1.17.4.1). Catalysed by ribonucleoside-diphosphate reductase alpha chain: DXK01_000140.
(8) dUDP <=> dUTP. ATP + dUDP <=> ADP + dUTP (R02331, EC 2.7.4.6). Catalysed by nucleoside-diphosphate kinase: DXK01_011505.

C5 isoprenoid biosynthesis, non-mevalonate pathway (module M00096, partly present)
(1) D-Glyceraldehyde 3-phosphate + Pyruvate <=> 1-Deoxy-D-xylulose 5-phosphate. Pyruvate + D-Glyceraldehyde 3-phosphate <=> 1-Deoxy-D-xylulose 5-phosphate + CO2 (R05636, EC 2.2.1.7). Catalysed by 1-deoxy-D-xylulose-5-phosphate synthase: dxs (DXK01_009680).
(2) 1-Deoxy-D-xylulose 5-phosphate <=> 2-C-Methyl-D-erythritol 4-phosphate. 2-C-Methyl-D-erythritol 4-phosphate + NADP+ <=> 1-Deoxy-D-xylulose 5-phosphate + NADPH + H+ (R05688, EC 1.1.1.267). Catalysed by 1-deoxy-D-xylulose-5-phosphate reductoisomerase: DXK01_021805.
(3) 2-C-Methyl-D-erythritol 4-phosphate <=> 4-(Cytidine 5'-diphospho)-2-C-methyl-D-erythritol. 2-C-Methyl-D-erythritol 4-phosphate + CTP <=> 4-(Cytidine 5'-diphospho)-2-C-methyl-D-erythritol + Diphosphate (R05633, EC 2.7.7.60). Catalysed by 2-C-methyl-D-erythritol 4-phosphate cytidylyltransferase: DXK01_000925.
(4) 4-(Cytidine 5'-diphospho)-2-C-methyl-D-erythritol <=> 2-Phospho-4-(cytidine 5'-diphospho)-2-C-methyl-D-erythritol. 4-(Cytidine 5'-diphospho)-2-C-methyl-D-erythritol + ATP <=> 2-Phospho-4-(cytidine 5'-diphospho)-2-C-methyl-D-erythritol + ADP (R05634, EC 2.7.1.148). Catalysed by 4-diphosphocytidyl-2-C-methyl-D-erythritol kinase: DXK01_017990.
(5) 2-Phospho-4-(cytidine 5'-diphospho)-2-C-methyl-D-erythritol <=> 2-C-Methyl-D-erythritol 2,4-cyclodiphosphate. 2-Phospho-4-(cytidine 5'-diphospho)-2-C-methyl-D-erythritol <=> 2-C-Methyl-D-erythritol 2,4-cyclodiphosphate + CMP (R05637, EC 4.6.1.12). Catalysed by 2-C-methyl-D-erythritol 2,4-cyclodiphosphate synthase: DXK01_001280.
(6) 2-C-Methyl-D-erythritol 2,4-cyclodiphosphate <=> 1-Hydroxy-2-methyl-2-butenyl 4-diphosphate. 2-C-Methyl-D-erythritol 2,4-cyclodiphosphate + 2 Reduced ferredoxin <=> 1-Hydroxy-2-methyl-2-butenyl 4-diphosphate + H2O + 2 Oxidized ferredoxin (R08689, EC 1.17.7.1). Catalysed by (E)-4-hydroxy-3-methylbut-2-enyl-diphosphate synthase: DXK01_007110. Alternatively: 1-Hydroxy-2-methyl-2-butenyl 4-diphosphate + H2O + Oxidized flavodoxin <=> 2-C-Methyl-D-erythritol 2,4-cyclodiphosphate + Reduced flavodoxin (R10859, EC 1.17.7.3). Catalysed by (E)-4-hydroxy-3-methylbut-2-enyl-diphosphate synthase: DXK01_007110.
(7) 1-Hydroxy-2-methyl-2-butenyl 4-diphosphate <=> Isopentenyl diphosphate. 1-Hydroxy-2-methyl-2-butenyl 4-diphosphate + 2 Reduced ferredoxin + 2 H+ <=> Isopentenyl diphosphate + 2 Oxidized ferredoxin + H2O (R05884, EC 1.17.7.4). Catalysed by 4-hydroxy-3-methylbut-2-en-1-yl diphosphate reductase: DXK01_022165.
(8) Isopentenyl diphosphate <=> Dimethylallyl diphosphate. Reaction R01123. No gene is listed for this step.

Pimeloyl-ACP biosynthesis, BioC-BioH pathway, malonyl-ACP => pimeloyl-ACP (module M00572, partly present)
(1) Malonyl-[acyl-carrier protein] <=> Malonyl-[acp] methyl ester. S-Adenosyl-L-methionine + Malonyl-[acyl-carrier protein] <=> S-Adenosyl-L-homocysteine + Malonyl-[acp] methyl ester (R09543, EC 2.1.1.197). Catalysed by malonyl-CoA O-methyltransferase: bioC (DXK01_014820).
(2) Malonyl-[acp] methyl ester <=> 3-Ketoglutaryl-[acp] methyl ester. Malonyl-[acp] methyl ester + Malonyl-[acyl-carrier protein] <=> 3-Ketoglutaryl-[acp] methyl ester + CO2 + Acyl-carrier protein (R10115, EC 2.3.1.179). Catalysed by 3-oxoacyl-[acyl-carrier-protein] synthase II: fabF.
(3) 3-Ketoglutaryl-[acp] methyl ester <=> 3-Hydroxyglutaryl-[acp] methyl ester. 3-Ketoglutaryl-[acp] methyl ester + NADPH + H+ <=> 3-Hydroxyglutaryl-[acp] methyl ester + NADP+ (R10116, EC 1.1.1.100). Catalysed by 3-oxoacyl-[acyl-carrier protein] reductase: fabG, DXK01_010775, DXK01_015215, DXK01_020715.
(4) 3-Hydroxyglutaryl-[acp] methyl ester <=> Enoylglutaryl-[acp] methyl ester. Reaction R10117. No gene is listed for this step.
(5) Enoylglutaryl-[acp] methyl ester <=> Glutaryl-[acp] methyl ester. Enoylglutaryl-[acp] methyl ester + NADPH + H+ <=> Glutaryl-[acp] methyl ester + NADP+ (R10118, EC 1.3.1.10). Catalysed by enoyl-[acyl-carrier protein] reductase I: DXK01_009825.
(6) Glutaryl-[acp] methyl ester <=> 3-Ketopimeloyl-[acp] methyl ester. Glutaryl-[acp] methyl ester + Malonyl-[acyl-carrier protein] <=> 3-Ketopimeloyl-[acp] methyl ester + CO2 + Acyl-carrier protein (R10119, EC 2.3.1.179). Catalysed by 3-oxoacyl-[acyl-carrier-protein] synthase II: fabF.
(7) 3-Ketopimeloyl-[acp] methyl ester <=> 3-Hydroxypimeloyl-[acp] methyl ester. 3-Ketopimeloyl-[acp] methyl ester + NADPH + H+ <=> 3-Hydroxypimeloyl-[acp] methyl ester + NADP+ (R10120, EC 1.1.1.100). Catalysed by 3-oxoacyl-[acyl-carrier protein] reductase: fabG, DXK01_010775, DXK01_015215, DXK01_020715.
(8) 3-Hydroxypimeloyl-[acp] methyl ester <=> Enoylpimeloyl-[acp] methyl ester. Reaction R10121. No gene is listed for this step.
(9) Enoylpimeloyl-[acp] methyl ester <=> Pimeloyl-[acyl-carrier protein] methyl ester. Enoylpimeloyl-[acp] methyl ester + NADPH + H+ <=> Pimeloyl-[acyl-carrier protein] methyl ester + NADP+ (R10122, EC 1.3.1.10). Catalysed by enoyl-[acyl-carrier protein] reductase I: DXK01_009825.
(10) Pimeloyl-[acyl-carrier protein] methyl ester <=> Pimeloyl-[acyl-carrier protein]. Pimeloyl-[acyl-carrier protein] methyl ester + H2O <=> Pimeloyl-[acyl-carrier protein] + Methanol (R09725, EC 3.1.1.85). Catalysed by pimeloyl-[acyl-carrier protein] methyl ester esterase: DXK01_014825.

Methionine biosynthesis, aspartate => homoserine => methionine (module M00017, partly present)
(1) L-Aspartate <=> 4-Phospho-L-aspartate. Reaction R00480 (DXK01_001880, DXK01_014030, thrA), as in step 1 of module M00527.
(2) 4-Phospho-L-aspartate <=> L-Aspartate 4-semialdehyde. Reaction R02291 (DXK01_002770), as in step 2 of module M00527.
(3) L-Aspartate 4-semialdehyde <=> L-Homoserine. L-Homoserine + NAD+ <=> L-Aspartate 4-semialdehyde + NADH + H+ (R01773, EC 1.1.1.3). Catalysed by bifunctional aspartokinase / homoserine dehydrogenase 1: thrA. Alternatively: L-Homoserine + NADP+ <=> L-Aspartate 4-semialdehyde + NADPH + H+ (R01775, EC 1.1.1.3). Catalysed by bifunctional aspartokinase / homoserine dehydrogenase 1: thrA.
(4) L-Homoserine <=> O-Succinyl-L-homoserine. Succinyl-CoA + L-Homoserine <=> CoA + O-Succinyl-L-homoserine (R01777, EC 2.3.1.46). Catalysed by homoserine O-succinyltransferase/O-acetyltransferase: metA (DXK01_008415).
(5) O-Succinyl-L-homoserine <=> L-Cystathionine. Reaction R03260. No gene is listed for this step.
(6) From the product of step 3: L-Homoserine <=> O-Phospho-L-homoserine. Reaction R01771. No gene is listed for this step.
(7) O-Phospho-L-homoserine <=> L-Cystathionine. Reaction R13363. No gene is listed for this step.
(8) L-Cystathionine <=> L-Homocysteine. L-Cystathionine + H2O <=> L-Homocysteine + Ammonia + Pyruvate (R01286, EC 4.4.1.13). Catalysed by cysteine-S-conjugate beta-lyase: DXK01_009945, DXK01_013830.
(9) L-Homocysteine <=> L-Methionine. 5-Methyltetrahydrofolate + L-Homocysteine <=> Tetrahydrofolate + L-Methionine (R00946, EC 2.1.1.13). Catalysed by 5-methyltetrahydrofolate--homocysteine methyltransferase: metH (DXK01_020145).

Arginine biosynthesis, glutamate => acetylcitrulline => arginine (module M00845, partly present)
(1) L-Glutamate <=> N-Acetyl-L-glutamate. Reaction R00259. No gene is listed for this step.
(2) N-Acetyl-L-glutamate <=> N-Acetyl-L-glutamate 5-phosphate. ATP + N-Acetyl-L-glutamate <=> ADP + N-Acetyl-L-glutamate 5-phosphate (R02649, EC 2.7.2.8). Catalysed by acetylglutamate kinase: argB (DXK01_003490).
(3) N-Acetyl-L-glutamate 5-phosphate <=> N-Acetyl-L-glutamate 5-semialdehyde. N-Acetyl-L-glutamate 5-semialdehyde + Orthophosphate + NADP+ <=> N-Acetyl-L-glutamate 5-phosphate + NADPH + H+ (R03443, EC 1.2.1.38). Catalysed by N-acetyl-gamma-glutamyl-phosphate reductase: DXK01_002165.
(4) N-Acetyl-L-glutamate 5-semialdehyde <=> N-Acetylornithine. N-Acetylornithine + 2-Oxoglutarate <=> N-Acetyl-L-glutamate 5-semialdehyde + L-Glutamate (R02283, EC 2.6.1.11). Catalysed by acetylornithine/N-succinyldiaminopimelate aminotransferase: DXK01_002170.
(5) N-Acetylornithine + Carbamoyl phosphate <=> N-Acetyl-L-citrulline. Reaction R07245. No gene is listed for this step.
(6) N-Acetyl-L-citrulline <=> L-Citrulline. N-Acetyl-L-citrulline + H2O <=> Acetate + L-Citrulline (R09107, EC 3.5.1.16). Catalysed by acetylornithine deacetylase: DXK01_003050.
(7) L-Citrulline + L-Aspartate <=> N-(L-Arginino)succinate. ATP + L-Citrulline + L-Aspartate <=> AMP + Diphosphate + N-(L-Arginino)succinate (R01954, EC 6.3.4.5). Catalysed by argininosuccinate synthase: DXK01_002155.
(8) N-(L-Arginino)succinate <=> L-Arginine + Fumarate. N-(L-Arginino)succinate <=> Fumarate + L-Arginine (R01086, EC 4.3.2.1). Catalysed by argininosuccinate lyase: argH (DXK01_002310).

Shikimate pathway, phosphoenolpyruvate + erythrose-4P => chorismate (module M00022, partly present)
(1) Phosphoenolpyruvate + D-Erythrose 4-phosphate <=> 2-Dehydro-3-deoxy-D-arabino-heptonate 7-phosphate. Reaction R01826. No gene is listed for this step.
(2) 2-Dehydro-3-deoxy-D-arabino-heptonate 7-phosphate <=> 3-Dehydroquinate. 2-Dehydro-3-deoxy-D-arabino-heptonate 7-phosphate <=> 3-Dehydroquinate + Orthophosphate (R03083, EC 4.2.3.4). Catalysed by 3-dehydroquinate synthase: aroB (DXK01_009305).
(3) 3-Dehydroquinate <=> 3-Dehydroshikimate. 3-Dehydroquinate <=> 3-Dehydroshikimate + H2O (R03084, EC 4.2.1.10). Catalysed by 3-dehydroquinate dehydratase II: aroQ (DXK01_006395).
(4) 3-Dehydroshikimate <=> Shikimate. Reaction R02413. No gene is listed for this step.
(5) Shikimate <=> Shikimate 3-phosphate. ATP + Shikimate <=> ADP + Shikimate 3-phosphate (R02412, EC 2.7.1.71). Catalysed by shikimate kinase: DXK01_003500.
(6) Shikimate 3-phosphate <=> 5-O-(1-Carboxyvinyl)-3-phosphoshikimate. Phosphoenolpyruvate + Shikimate 3-phosphate <=> Orthophosphate + 5-O-(1-Carboxyvinyl)-3-phosphoshikimate (R03460, EC 2.5.1.19). Catalysed by 3-phosphoshikimate 1-carboxyvinyltransferase: DXK01_009180.
(7) 5-O-(1-Carboxyvinyl)-3-phosphoshikimate <=> Chorismate. 5-O-(1-Carboxyvinyl)-3-phosphoshikimate <=> Chorismate + Orthophosphate (R01714, EC 4.2.3.5). Catalysed by chorismate synthase: aroC (DXK01_022270).

Pyrimidine deoxyribonucleotide biosynthesis, UDP => dTTP (module M00938, partly present)
(1) UDP <=> dUDP. Reaction R02018 (DXK01_000140), as in step 7 of module M00053.
(2) dUDP <=> dUTP. Reaction R02331 (DXK01_011505), as in step 8 of module M00053.
(3) dUTP <=> dUMP. dUTP + H2O <=> dUMP + Diphosphate (R02100, EC 3.6.1.23). Catalysed by dUTP diphosphatase: DXK01_003070.
(4) dUMP <=> dTMP. dUMP + 5,10-Methylenetetrahydrofolate <=> Dihydrofolate + dTMP (R02101, EC 2.1.1.45). Catalysed by thymidylate synthase: DXK01_022075.
(5) dTMP <=> dTDP. Reaction R02094. No gene is listed for this step.
(6) dTDP <=> dTTP. ATP + dTDP <=> ADP + dTTP (R02093, EC 2.7.4.6). Catalysed by nucleoside-diphosphate kinase: DXK01_011505.

Glucuronate degradation, glucuronate => pyruvate + glyceraldehyde-3P (module M00061, partly present)
(1) D-Glucuronate <=> D-Fructuronate (R01482, EC 5.3.1.12). Catalysed by glucuronate isomerase: uxaC.
(2) D-Fructuronate <=> D-Mannonate. Reaction R02454. No gene is listed for this step.
(3) D-Mannonate <=> 2-Dehydro-3-deoxy-D-gluconate. D-Mannonate <=> 2-Dehydro-3-deoxy-D-gluconate + H2O (R05606, EC 4.2.1.8). Catalysed by mannonate dehydratase: uxuA (DXK01_010350), DXK01_018030.
(4) 2-Dehydro-3-deoxy-D-gluconate <=> 2-Dehydro-3-deoxy-6-phospho-D-gluconate. Reaction R01541 (DXK01_015165, DXK01_020250), as in step 4 of module M00631.
(5) 2-Dehydro-3-deoxy-6-phospho-D-gluconate <=> Pyruvate + D-Glyceraldehyde 3-phosphate. Reaction R05605 (DXK01_015170), as in step 5 of module M00631.

Pyridoxal phosphate biosynthesis, erythrose-4P => pyridoxal-P (module M00124, partly present)
(1) D-Erythrose 4-phosphate <=> 4-Phospho-D-erythronate. Reaction R01825. No gene is listed for this step.
(2) 4-Phospho-D-erythronate <=> 2-Oxo-3-hydroxy-4-phosphobutanoate. 4-Phospho-D-erythronate + NAD+ <=> 2-Oxo-3-hydroxy-4-phosphobutanoate + NADH + H+ (R04210, EC 1.1.1.290). Catalysed by erythronate-4-phosphate dehydrogenase: pdxB (DXK01_003610).
(3) 2-Oxo-3-hydroxy-4-phosphobutanoate <=> O-Phospho-4-hydroxy-L-threonine. O-Phospho-4-hydroxy-L-threonine + 2-Oxoglutarate <=> 2-Oxo-3-hydroxy-4-phosphobutanoate + L-Glutamate (R05085, EC 2.6.1.52). Catalysed by phosphoserine aminotransferase: serC.
(4) O-Phospho-4-hydroxy-L-threonine <=> 2-Amino-3-oxo-4-phosphonooxybutyrate. Reaction R05681. No gene is listed for this step.
(5) 2-Amino-3-oxo-4-phosphonooxybutyrate <=> 3-Amino-2-oxopropyl phosphate. Reaction R07406. No gene is listed for this step.
(6) 3-Amino-2-oxopropyl phosphate <=> Pyridoxine phosphate. 3-Amino-2-oxopropyl phosphate + 1-Deoxy-D-xylulose 5-phosphate <=> Pyridoxine phosphate + Orthophosphate + 2 H2O (R05838, EC 2.6.99.2). Catalysed by pyridoxine 5-phosphate synthase: DXK01_000950.
(7) Pyridoxine phosphate <=> Pyridoxal phosphate. Pyridoxine phosphate + Oxygen <=> Hydrogen peroxide + Pyridoxal phosphate (R00278, EC 1.4.3.5). Catalysed by pyridoxamine 5'-phosphate oxidase: pdxH (DXK01_017805).

Adenine ribonucleotide degradation, AMP => Urate (module M00958, partly present)
(1) AMP <=> IMP. Reaction R00181. No gene is listed for this step.
(2) IMP <=> Inosine. IMP + H2O <=> Inosine + Orthophosphate (R01126, EC 3.1.3.5). Catalysed by 5'-nucleotidase: DXK01_001970; 5'/3'-nucleotidase: surE (DXK01_009430).
(3) From the substrate of step 1: AMP <=> Adenosine. AMP + H2O <=> Adenosine + Orthophosphate (R00183, EC 3.1.3.5). Catalysed by 5'-nucleotidase: DXK01_001970; 5'/3'-nucleotidase: surE.
(4) Adenosine <=> Inosine. Adenosine + H2O <=> Inosine + Ammonia (R01560, EC 3.5.4.4). Catalysed by purine-nucleoside/S-methyl-5'-thioadenosine phosphorylase / adenosine deaminase: pgeF (DXK01_010185).
(5) Inosine <=> Hypoxanthine. Inosine + Orthophosphate <=> Hypoxanthine + alpha-D-Ribose 1-phosphate (R01863, EC 2.4.2.1). Catalysed by purine-nucleoside phosphorylase: DXK01_014890; purine-nucleoside/S-methyl-5'-thioadenosine phosphorylase / adenosine deaminase: pgeF.
(6) Hypoxanthine <=> Xanthine. Reaction R01768 or R01769. No gene is listed for this step.
(7) Xanthine <=> Urate. Reaction R02103 or R02107. No gene is listed for this step.

UDP-MurNAc biosynthesis, Fru-6P => UDP-MurNAc (module M00995, partly present)
(1) D-Fructose 6-phosphate <=> D-Glucosamine 6-phosphate. L-Glutamine + D-Fructose 6-phosphate <=> L-Glutamate + D-Glucosamine 6-phosphate (R00768, EC 2.6.1.16). Catalysed by glutamine---fructose-6-phosphate transaminase (isomerizing): glmS (DXK01_015445), DXK01_018960.
(2) D-Glucosamine 6-phosphate <=> alpha-D-Glucosamine 1-phosphate. Reaction R02060. No gene is listed for this step.
(3) alpha-D-Glucosamine 1-phosphate <=> N-Acetyl-alpha-D-glucosamine 1-phosphate. Reaction R05332. No gene is listed for this step.
(4) N-Acetyl-alpha-D-glucosamine 1-phosphate <=> UDP-N-acetyl-alpha-D-glucosamine. Reaction R00416. No gene is listed for this step.
(5) UDP-N-acetyl-alpha-D-glucosamine <=> UDP-N-acetyl-3-(1-carboxyvinyl)-D-glucosamine. Phosphoenolpyruvate + UDP-N-acetyl-alpha-D-glucosamine <=> UDP-N-acetyl-3-(1-carboxyvinyl)-D-glucosamine + Orthophosphate (R00660, EC 2.5.1.7). Catalysed by UDP-N-acetylglucosamine 1-carboxyvinyltransferase: murA (DXK01_021790).
(6) UDP-N-acetyl-3-(1-carboxyvinyl)-D-glucosamine <=> UDP-N-acetylmuramate. UDP-N-acetylmuramate + NAD+ <=> UDP-N-acetyl-3-(1-carboxyvinyl)-D-glucosamine + NADH + H+ (R03191, EC 1.3.1.98). Catalysed by UDP-N-acetylmuramate dehydrogenase: murB (DXK01_014310). Alternatively: UDP-N-acetylmuramate + NADP+ <=> UDP-N-acetyl-3-(1-carboxyvinyl)-D-glucosamine + NADPH + H+ (R03192, EC 1.3.1.98). Catalysed by UDP-N-acetylmuramate dehydrogenase: murB.

Phenylalanine biosynthesis, chorismate => phenylpyruvate => phenylalanine (module M00024, partly present)
(1) Chorismate <=> Prephenate (R01715, EC 5.4.99.5). Catalysed by chorismate mutase: DXK01_000875, DXK01_020495.
(2) Prephenate <=> Phenylpyruvate. Prephenate <=> Phenylpyruvate + H2O + CO2 (R01373, EC 4.2.1.51). Catalysed by prephenate dehydratase: DXK01_000865.
(3) Phenylpyruvate <=> L-Phenylalanine. L-Phenylalanine + 2-Oxoglutarate <=> Phenylpyruvate + L-Glutamate (R00694, EC 2.6.1.1, 2.6.1.9). Catalysed by aspartate aminotransferase: DXK01_001665, DXK01_014800; histidinol-phosphate aminotransferase: DXK01_011220, hisC.

C10-C20 isoprenoid biosynthesis, bacteria (module M00364, partly present)
(1) Dimethylallyl diphosphate + Isopentenyl diphosphate <=> Geranyl diphosphate. Dimethylallyl diphosphate + Isopentenyl diphosphate <=> Diphosphate + Geranyl diphosphate (R01658, EC 2.5.1.1). Catalysed by geranylgeranyl diphosphate synthase, type II: DXK01_022145.
(2) Geranyl diphosphate + Isopentenyl diphosphate <=> trans,trans-Farnesyl diphosphate. Geranyl diphosphate + Isopentenyl diphosphate <=> Diphosphate + trans,trans-Farnesyl diphosphate (R02003, EC 2.5.1.10). Catalysed by geranylgeranyl diphosphate synthase, type II: DXK01_022145.
(3) trans,trans-Farnesyl diphosphate + Isopentenyl diphosphate <=> Geranylgeranyl diphosphate. trans,trans-Farnesyl diphosphate + Isopentenyl diphosphate <=> Diphosphate + Geranylgeranyl diphosphate (R02061, EC 2.5.1.29). Catalysed by geranylgeranyl diphosphate synthase, type II: DXK01_022145.

Methionine degradation (module M00035, partly present)
(1) L-Methionine <=> S-Adenosyl-L-methionine. Orthophosphate + Diphosphate + S-Adenosyl-L-methionine <=> ATP + L-Methionine + H2O (R00177, EC 2.5.1.6). Catalysed by S-adenosylmethionine synthetase: DXK01_005240.
(2) S-Adenosyl-L-methionine <=> S-Adenosyl-L-homocysteine. S-Adenosyl-L-methionine + DNA cytosine <=> S-Adenosyl-L-homocysteine + 5-Methylcytosine in DNA (R04858, EC 2.1.1.37). Catalysed by DNA (cytosine-5)-methyltransferase 1: dcm (DXK01_006720), DXK01_006850, dcm (DXK01_007610), dcm (DXK01_013940).
(3) S-Adenosyl-L-homocysteine <=> L-Homocysteine. S-Adenosyl-L-homocysteine + H2O <=> Adenosine + L-Homocysteine (R00192, EC 3.13.2.1). Catalysed by adenosylhomocysteinase: DXK01_006505.
(4) L-Serine + L-Homocysteine <=> L-Cystathionine. Reaction R01290. No gene is listed for this step.

Galactose degradation, Leloir pathway, galactose => alpha-D-glucose-1P (module M00632, partly present)
(1) D-Galactose <=> alpha-D-Galactose (R10619, EC 5.1.3.3). Catalysed by aldose 1-epimerase: DXK01_000600, DXK01_004155, DXK01_005790, DXK01_019275, DXK01_019340.
(2) alpha-D-Galactose <=> alpha-D-Galactose 1-phosphate. ATP + alpha-D-Galactose <=> ADP + alpha-D-Galactose 1-phosphate (R01092, EC 2.7.1.6). Catalysed by galactokinase: galK (DXK01_019285).
(3) alpha-D-Galactose 1-phosphate + UDP-glucose <=> UDP-alpha-D-galactose + D-Glucose 1-phosphate. Reaction R00955. No gene is listed for this step.
(4) UDP-alpha-D-galactose <=> UDP-glucose. UDP-glucose <=> UDP-alpha-D-galactose (R00291, EC 5.1.3.2). Catalysed by UDP-glucose 4-epimerase: galE (DXK01_018060).

Fatty acid biosynthesis, initiation (module M00082, partly present)
(1) Acetyl-CoA <=> Malonyl-CoA. Reaction R00742. No gene is listed for this step.
(2) Malonyl-CoA <=> Malonyl-[acyl-carrier protein]. Malonyl-CoA + Acyl-carrier protein <=> CoA + Malonyl-[acyl-carrier protein] (R01626, EC 2.3.1.39). Catalysed by [acyl-carrier-protein] S-malonyltransferase: fabD (DXK01_016460).
(3) From the substrate of step 1: Acetyl-CoA <=> Acetyl-[acyl-carrier protein]. Reaction R01624. No gene is listed for this step.
(4) Acetyl-[acyl-carrier protein] + Malonyl-[acyl-carrier protein] <=> Acetoacetyl-[acp]. Reaction R04355 (fabF), as in step 1 of module M00083.
